A KEGG organism pathway
Organism: Chloroflexus aurantiacus (Prokaryotes > Bacteria > Chloroflexota > Chloroflexus)
The steps and any description are KEGG's general ones. This genome's genes are matched to them by orthology.

[Reaction sequence 1]
1) Sulfate => Adenylyl sulfate. ATP + Sulfate <=> Diphosphate + Adenylyl sulfate (R00529, EC 2.7.7.4). Catalysed by sulfate adenylyltransferase: Caur_0690, Caur_2113.
2) Adenylyl sulfate => 3'-Phosphoadenylyl sulfate. ATP + Adenylyl sulfate <=> ADP + 3'-Phosphoadenylyl sulfate (R00509, EC 2.7.1.25). Catalysed by adenylylsulfate kinase: Caur_0692.
3) 3'-Phosphoadenylyl sulfate => Sulfite. Thioredoxin + 3'-Phosphoadenylyl sulfate <=> Thioredoxin disulfide + Sulfite + Adenosine 3',5'-bisphosphate (R02021, EC 1.8.4.8). Catalysed by phosphoadenosine phosphosulfate reductase: Caur_0691.
4) Sulfite => Hydrogen sulfide. Hydrogen sulfide + 6 Oxidized ferredoxin + 3 H2O <=> Sulfite + 6 Reduced ferredoxin + 6 H+ (R00859, EC 1.8.7.1). Catalysed by sulfite reductase (ferredoxin): Caur_0686.

[Further reactions]
* Hydrogen sulfide => L-Cysteine. O-Acetyl-L-serine + Hydrogen sulfide <=> L-Cysteine + Acetate (R00897, EC 2.5.1.47). Catalysed by cysteine synthase: Caur_1341.
* Links Hydrogen sulfide and Sulfur. Hydrogen sulfide + NAD+ <=> Sulfur + NADH + H+ (R10419, EC 1.8.1.18). Catalysed by CoA-dependent NAD(P)H sulfur oxidoreductase: Caur_3584.
* Links Hydrogen sulfide and Sulfur. Hydrogen sulfide + NADP+ <=> Sulfur + NADPH + H+ (R10438, EC 1.8.1.18). Catalysed by CoA-dependent NAD(P)H sulfur oxidoreductase: Caur_3584.

Name of this pathway: Sulfur cycle - Chloroflexus aurantiacus
KEGG pathway cau01320
Class: Pathway map

[Modules complete in this genome]
* Cysteine biosynthesis, serine => cysteine (M00021)
* Assimilatory sulfate reduction, sulfate => H2S (M00176)
* Sulfur reduction, sulfur => sulfide (M00986)
